# Styrene degradation - Actinoalloteichus sp. AHMU CJ021
KEGG pathway acta00643
Organism: Actinoalloteichus sp. AHMU CJ021 (Prokaryotes > Bacteria > Actinomycetota > Actinoalloteichus)
Derived from the reference map by orthology, which does not show that the pathway is active here.
Only part of this genome's gene assignments is listed here.
Class: Metabolism > Xenobiotics biodegradation and metabolism

[Reactions]
  4-Fumarylacetoacetate => Fumarate + Acetoacetate. Acetoacetate + Fumarate <=> 4-Fumarylacetoacetate + H2O (R01364, EC 3.7.1.2). Catalysed by fumarylacetoacetase: fahA (C1701_10370).
